Exchange and demand reactions in an organism or community that the file does not name (part 3 of 7)
Subsystem of modelKMX_EST (edkerk/pcSecYeastSpecies), a genome-scale metabolic model of an organism or community that the file does not name. It holds 10906 reactions.

Boundary reactions, cytoplasm, leaves the system: r 1316 1 fwd complex; r 1316 1 rvs complex; r 1316 2 fwd complex; r 1316 2 rvs complex; r 1317 1 fwd complex; r 1317 1 rvs complex; r 1317 2 fwd complex; r 1317 2 rvs complex; r 1318 1 complex; r 1318 10 complex; r 1318 11 complex; r 1318 12 complex; r 1318 13 complex; r 1318 14 complex; r 1318 15 complex; r 1318 16 complex; r 1318 17 complex; r 1318 18 complex; r 1318 19 complex; r 1318 2 complex; r 1318 20 complex; r 1318 21 complex; r 1318 22 complex; r 1318 23 complex; r 1318 24 complex; r 1318 25 complex; r 1318 26 complex; r 1318 27 complex; r 1318 28 complex; r 1318 29 complex; r 1318 3 complex; r 1318 4 complex; r 1318 5 complex; r 1318 6 complex; r 1318 7 complex; r 1318 8 complex; r 1318 9 complex; r 1319 10 fwd complex; r 1319 10 rvs complex; r 1319 11 fwd complex; r 1319 11 rvs complex; r 1319 12 fwd complex; r 1319 12 rvs complex; r 1319 13 fwd complex; r 1319 13 rvs complex; r 1319 14 fwd complex; r 1319 14 rvs complex; r 1319 15 fwd complex; r 1319 15 rvs complex; r 1319 16 fwd complex; r 1319 16 rvs complex; r 1319 17 fwd complex; r 1319 17 rvs complex; r 1319 18 fwd complex; r 1319 18 rvs complex; r 1319 19 fwd complex; r 1319 19 rvs complex; r 1319 1 fwd complex; r 1319 1 rvs complex; r 1319 20 fwd complex; r 1319 20 rvs complex; r 1319 21 fwd complex; r 1319 21 rvs complex; r 1319 22 fwd complex; r 1319 22 rvs complex; r 1319 23 fwd complex; r 1319 23 rvs complex; r 1319 24 fwd complex; r 1319 24 rvs complex; r 1319 25 fwd complex; r 1319 25 rvs complex; r 1319 26 fwd complex; r 1319 26 rvs complex; r 1319 27 fwd complex; r 1319 27 rvs complex; r 1319 28 fwd complex; r 1319 28 rvs complex; r 1319 29 fwd complex; r 1319 29 rvs complex; r 1319 2 fwd complex; r 1319 2 rvs complex; r 1319 3 fwd complex; r 1319 3 rvs complex; r 1319 4 fwd complex; r 1319 4 rvs complex; r 1319 5 fwd complex; r 1319 5 rvs complex; r 1319 6 fwd complex; r 1319 6 rvs complex; r 1319 7 fwd complex; r 1319 7 rvs complex; r 1319 8 fwd complex; r 1319 8 rvs complex; r 1319 9 fwd complex; r 1319 9 rvs complex; r 1320 1 complex; r 1320 2 complex; r 1320 3 complex; r 1320 4 complex; r 1320 5 complex; r 1320 6 complex; r 1321 10 fwd complex; r 1321 10 rvs complex; r 1321 11 fwd complex; r 1321 11 rvs complex; r 1321 12 fwd complex; r 1321 12 rvs complex; r 1321 13 fwd complex; r 1321 13 rvs complex; r 1321 14 fwd complex; r 1321 14 rvs complex; r 1321 15 fwd complex; r 1321 15 rvs complex; r 1321 16 fwd complex; r 1321 16 rvs complex; r 1321 17 fwd complex; r 1321 17 rvs complex; r 1321 18 fwd complex; r 1321 18 rvs complex; r 1321 19 fwd complex; r 1321 19 rvs complex; r 1321 1 fwd complex; r 1321 1 rvs complex; r 1321 20 fwd complex; r 1321 20 rvs complex; r 1321 21 fwd complex; r 1321 21 rvs complex; r 1321 22 fwd complex; r 1321 22 rvs complex; r 1321 23 fwd complex; r 1321 23 rvs complex; r 1321 24 fwd complex; r 1321 24 rvs complex; r 1321 25 fwd complex; r 1321 25 rvs complex; r 1321 2 fwd complex; r 1321 2 rvs complex; r 1321 3 fwd complex; r 1321 3 rvs complex; r 1321 4 fwd complex; r 1321 4 rvs complex; r 1321 5 fwd complex; r 1321 5 rvs complex; r 1321 6 fwd complex; r 1321 6 rvs complex; r 1321 7 fwd complex; r 1321 7 rvs complex; r 1321 8 fwd complex; r 1321 8 rvs complex; r 1321 9 fwd complex.
Boundary reactions, cytoplasm, leaves the system: r 1321 9 rvs complex; r 1322 1 complex; r 1322 10 complex; r 1322 11 complex; r 1322 12 complex; r 1322 13 complex; r 1322 14 complex; r 1322 15 complex; r 1322 2 complex; r 1322 3 complex; r 1322 4 complex; r 1322 5 complex; r 1322 6 complex; r 1322 7 complex; r 1322 8 complex; r 1322 9 complex; r 1323 10 fwd complex; r 1323 10 rvs complex; r 1323 11 fwd complex; r 1323 11 rvs complex; r 1323 12 fwd complex; r 1323 12 rvs complex; r 1323 13 fwd complex; r 1323 13 rvs complex; r 1323 14 fwd complex; r 1323 14 rvs complex; r 1323 15 fwd complex; r 1323 15 rvs complex; r 1323 16 fwd complex; r 1323 16 rvs complex; r 1323 17 fwd complex; r 1323 17 rvs complex; r 1323 18 fwd complex; r 1323 18 rvs complex; r 1323 19 fwd complex; r 1323 19 rvs complex; r 1323 1 fwd complex; r 1323 1 rvs complex; r 1323 20 fwd complex; r 1323 20 rvs complex; r 1323 21 fwd complex; r 1323 21 rvs complex; r 1323 22 fwd complex; r 1323 22 rvs complex; r 1323 23 fwd complex; r 1323 23 rvs complex; r 1323 24 fwd complex; r 1323 24 rvs complex; r 1323 25 fwd complex; r 1323 25 rvs complex; r 1323 2 fwd complex; r 1323 2 rvs complex; r 1323 3 fwd complex; r 1323 3 rvs complex; r 1323 4 fwd complex; r 1323 4 rvs complex; r 1323 5 fwd complex; r 1323 5 rvs complex; r 1323 6 fwd complex; r 1323 6 rvs complex; r 1323 7 fwd complex; r 1323 7 rvs complex; r 1323 8 fwd complex; r 1323 8 rvs complex; r 1323 9 fwd complex; r 1323 9 rvs complex; r 1324 10 fwd complex; r 1324 10 rvs complex; r 1324 11 fwd complex; r 1324 11 rvs complex; r 1324 12 fwd complex; r 1324 12 rvs complex; r 1324 13 fwd complex; r 1324 13 rvs complex; r 1324 14 fwd complex; r 1324 14 rvs complex; r 1324 15 fwd complex; r 1324 15 rvs complex; r 1324 16 fwd complex; r 1324 16 rvs complex; r 1324 17 fwd complex; r 1324 17 rvs complex; r 1324 18 fwd complex; r 1324 18 rvs complex; r 1324 19 fwd complex; r 1324 19 rvs complex; r 1324 1 fwd complex; r 1324 1 rvs complex; r 1324 20 fwd complex; r 1324 20 rvs complex; r 1324 21 fwd complex; r 1324 21 rvs complex; r 1324 22 fwd complex; r 1324 22 rvs complex; r 1324 23 fwd complex; r 1324 23 rvs complex; r 1324 24 fwd complex; r 1324 24 rvs complex; r 1324 25 fwd complex; r 1324 25 rvs complex; r 1324 2 fwd complex; r 1324 2 rvs complex; r 1324 3 fwd complex; r 1324 3 rvs complex; r 1324 4 fwd complex; r 1324 4 rvs complex; r 1324 5 fwd complex; r 1324 5 rvs complex; r 1324 6 fwd complex; r 1324 6 rvs complex; r 1324 7 fwd complex; r 1324 7 rvs complex; r 1324 8 fwd complex; r 1324 8 rvs complex; r 1324 9 fwd complex; r 1324 9 rvs complex; r 1325 complex; r 1326 10 fwd complex; r 1326 10 rvs complex; r 1326 11 fwd complex; r 1326 11 rvs complex; r 1326 12 fwd complex; r 1326 12 rvs complex; r 1326 13 fwd complex; r 1326 13 rvs complex; r 1326 14 fwd complex; r 1326 14 rvs complex; r 1326 15 fwd complex; r 1326 15 rvs complex; r 1326 1 fwd complex; r 1326 1 rvs complex; r 1326 2 fwd complex; r 1326 2 rvs complex; r 1326 3 fwd complex; r 1326 3 rvs complex; r 1326 4 fwd complex; r 1326 4 rvs complex; r 1326 5 fwd complex; r 1326 5 rvs complex; r 1326 6 fwd complex; r 1326 6 rvs complex; r 1326 7 fwd complex; r 1326 7 rvs complex; r 1326 8 fwd complex; r 1326 8 rvs complex; r 1326 9 fwd complex; r 1326 9 rvs complex; r 1327 1 complex; r 1327 10 complex; r 1327 11 complex.
Boundary reactions, cytoplasm, leaves the system: r 1327 12 complex; r 1327 13 complex; r 1327 14 complex; r 1327 15 complex; r 1327 16 complex; r 1327 17 complex; r 1327 18 complex; r 1327 19 complex; r 1327 2 complex; r 1327 20 complex; r 1327 21 complex; r 1327 22 complex; r 1327 23 complex; r 1327 24 complex; r 1327 25 complex; r 1327 26 complex; r 1327 27 complex; r 1327 28 complex; r 1327 29 complex; r 1327 3 complex; r 1327 4 complex; r 1327 5 complex; r 1327 6 complex; r 1327 7 complex; r 1327 8 complex; r 1327 9 complex; r 1328 complex; r 1329 1 complex; r 1329 2 complex; r 1329 3 complex; r 1329 4 complex; r 1329 5 complex; r 1329 6 complex; r 1330 1 complex; r 1330 10 complex; r 1330 11 complex; r 1330 12 complex; r 1330 13 complex; r 1330 14 complex; r 1330 15 complex; r 1330 16 complex; r 1330 17 complex; r 1330 18 complex; r 1330 19 complex; r 1330 2 complex; r 1330 20 complex; r 1330 21 complex; r 1330 22 complex; r 1330 23 complex; r 1330 24 complex; r 1330 25 complex; r 1330 26 complex; r 1330 27 complex; r 1330 28 complex; r 1330 29 complex; r 1330 3 complex; r 1330 4 complex; r 1330 5 complex; r 1330 6 complex; r 1330 7 complex; r 1330 8 complex; r 1330 9 complex; r 1331 10 fwd complex; r 1331 10 rvs complex; r 1331 11 fwd complex; r 1331 11 rvs complex; r 1331 12 fwd complex; r 1331 12 rvs complex; r 1331 13 fwd complex; r 1331 13 rvs complex; r 1331 14 fwd complex; r 1331 14 rvs complex; r 1331 15 fwd complex; r 1331 15 rvs complex; r 1331 16 fwd complex; r 1331 16 rvs complex; r 1331 17 fwd complex; r 1331 17 rvs complex; r 1331 18 fwd complex; r 1331 18 rvs complex; r 1331 19 fwd complex; r 1331 19 rvs complex; r 1331 1 fwd complex; r 1331 1 rvs complex; r 1331 20 fwd complex; r 1331 20 rvs complex; r 1331 21 fwd complex; r 1331 21 rvs complex; r 1331 22 fwd complex; r 1331 22 rvs complex; r 1331 23 fwd complex; r 1331 23 rvs complex; r 1331 24 fwd complex; r 1331 24 rvs complex; r 1331 25 fwd complex; r 1331 25 rvs complex; r 1331 2 fwd complex; r 1331 2 rvs complex; r 1331 3 fwd complex; r 1331 3 rvs complex; r 1331 4 fwd complex; r 1331 4 rvs complex; r 1331 5 fwd complex; r 1331 5 rvs complex; r 1331 6 fwd complex; r 1331 6 rvs complex; r 1331 7 fwd complex; r 1331 7 rvs complex; r 1331 8 fwd complex; r 1331 8 rvs complex; r 1331 9 fwd complex; r 1331 9 rvs complex; r 1332 1 complex; r 1332 10 complex; r 1332 11 complex; r 1332 12 complex; r 1332 13 complex; r 1332 14 complex; r 1332 15 complex; r 1332 16 complex; r 1332 17 complex; r 1332 18 complex; r 1332 19 complex; r 1332 2 complex; r 1332 20 complex; r 1332 21 complex; r 1332 22 complex; r 1332 23 complex; r 1332 24 complex; r 1332 3 complex; r 1332 4 complex; r 1332 5 complex; r 1332 6 complex; r 1332 7 complex; r 1332 8 complex; r 1332 9 complex; r 1333 1 complex; r 1333 2 complex; r 1334 10 fwd complex; r 1334 10 rvs complex; r 1334 11 fwd complex; r 1334 11 rvs complex; r 1334 12 fwd complex; r 1334 12 rvs complex; r 1334 13 fwd complex; r 1334 13 rvs complex; r 1334 14 fwd complex; r 1334 14 rvs complex; r 1334 15 fwd complex; r 1334 15 rvs complex.
Boundary reactions, cytoplasm, leaves the system: r 1334 16 fwd complex; r 1334 16 rvs complex; r 1334 17 fwd complex; r 1334 17 rvs complex; r 1334 18 fwd complex; r 1334 18 rvs complex; r 1334 19 fwd complex; r 1334 19 rvs complex; r 1334 1 fwd complex; r 1334 1 rvs complex; r 1334 20 fwd complex; r 1334 20 rvs complex; r 1334 21 fwd complex; r 1334 21 rvs complex; r 1334 22 fwd complex; r 1334 22 rvs complex; r 1334 23 fwd complex; r 1334 23 rvs complex; r 1334 24 fwd complex; r 1334 24 rvs complex; r 1334 25 fwd complex; r 1334 25 rvs complex; r 1334 2 fwd complex; r 1334 2 rvs complex; r 1334 3 fwd complex; r 1334 3 rvs complex; r 1334 4 fwd complex; r 1334 4 rvs complex; r 1334 5 fwd complex; r 1334 5 rvs complex; r 1334 6 fwd complex; r 1334 6 rvs complex; r 1334 7 fwd complex; r 1334 7 rvs complex; r 1334 8 fwd complex; r 1334 8 rvs complex; r 1334 9 fwd complex; r 1334 9 rvs complex; r 1335 10 fwd complex; r 1335 10 rvs complex; r 1335 11 fwd complex; r 1335 11 rvs complex; r 1335 12 fwd complex; r 1335 12 rvs complex; r 1335 13 fwd complex; r 1335 13 rvs complex; r 1335 14 fwd complex; r 1335 14 rvs complex; r 1335 15 fwd complex; r 1335 15 rvs complex; r 1335 16 fwd complex; r 1335 16 rvs complex; r 1335 17 fwd complex; r 1335 17 rvs complex; r 1335 18 fwd complex; r 1335 18 rvs complex; r 1335 19 fwd complex; r 1335 19 rvs complex; r 1335 1 fwd complex; r 1335 1 rvs complex; r 1335 20 fwd complex; r 1335 20 rvs complex; r 1335 21 fwd complex; r 1335 21 rvs complex; r 1335 22 fwd complex; r 1335 22 rvs complex; r 1335 23 fwd complex; r 1335 23 rvs complex; r 1335 24 fwd complex; r 1335 24 rvs complex; r 1335 25 fwd complex; r 1335 25 rvs complex; r 1335 2 fwd complex; r 1335 2 rvs complex; r 1335 3 fwd complex; r 1335 3 rvs complex; r 1335 4 fwd complex; r 1335 4 rvs complex; r 1335 5 fwd complex; r 1335 5 rvs complex; r 1335 6 fwd complex; r 1335 6 rvs complex; r 1335 7 fwd complex; r 1335 7 rvs complex; r 1335 8 fwd complex; r 1335 8 rvs complex; r 1335 9 fwd complex; r 1335 9 rvs complex; r 1336 10 fwd complex; r 1336 10 rvs complex; r 1336 11 fwd complex; r 1336 11 rvs complex; r 1336 12 fwd complex; r 1336 12 rvs complex; r 1336 13 fwd complex; r 1336 13 rvs complex; r 1336 14 fwd complex; r 1336 14 rvs complex; r 1336 15 fwd complex; r 1336 15 rvs complex; r 1336 16 fwd complex; r 1336 16 rvs complex; r 1336 17 fwd complex; r 1336 17 rvs complex; r 1336 18 fwd complex; r 1336 18 rvs complex; r 1336 19 fwd complex; r 1336 19 rvs complex; r 1336 1 fwd complex; r 1336 1 rvs complex; r 1336 20 fwd complex; r 1336 20 rvs complex; r 1336 21 fwd complex; r 1336 21 rvs complex; r 1336 22 fwd complex; r 1336 22 rvs complex; r 1336 23 fwd complex; r 1336 23 rvs complex; r 1336 24 fwd complex; r 1336 24 rvs complex; r 1336 25 fwd complex; r 1336 25 rvs complex; r 1336 2 fwd complex; r 1336 2 rvs complex; r 1336 3 fwd complex; r 1336 3 rvs complex; r 1336 4 fwd complex; r 1336 4 rvs complex; r 1336 5 fwd complex; r 1336 5 rvs complex; r 1336 6 fwd complex; r 1336 6 rvs complex; r 1336 7 fwd complex; r 1336 7 rvs complex; r 1336 8 fwd complex; r 1336 8 rvs complex; r 1336 9 fwd complex; r 1336 9 rvs complex; r 1337 10 fwd complex; r 1337 10 rvs complex; r 1337 11 fwd complex; r 1337 11 rvs complex; r 1337 12 fwd complex; r 1337 12 rvs complex; r 1337 13 fwd complex; r 1337 13 rvs complex; r 1337 14 fwd complex; r 1337 14 rvs complex; r 1337 15 fwd complex; r 1337 15 rvs complex.
Boundary reactions, cytoplasm, leaves the system: r 1337 16 fwd complex; r 1337 16 rvs complex; r 1337 17 fwd complex; r 1337 17 rvs complex; r 1337 18 fwd complex; r 1337 18 rvs complex; r 1337 19 fwd complex; r 1337 19 rvs complex; r 1337 1 fwd complex; r 1337 1 rvs complex; r 1337 20 fwd complex; r 1337 20 rvs complex; r 1337 21 fwd complex; r 1337 21 rvs complex; r 1337 22 fwd complex; r 1337 22 rvs complex; r 1337 23 fwd complex; r 1337 23 rvs complex; r 1337 24 fwd complex; r 1337 24 rvs complex; r 1337 25 fwd complex; r 1337 25 rvs complex; r 1337 2 fwd complex; r 1337 2 rvs complex; r 1337 3 fwd complex; r 1337 3 rvs complex; r 1337 4 fwd complex; r 1337 4 rvs complex; r 1337 5 fwd complex; r 1337 5 rvs complex; r 1337 6 fwd complex; r 1337 6 rvs complex; r 1337 7 fwd complex; r 1337 7 rvs complex; r 1337 8 fwd complex; r 1337 8 rvs complex; r 1337 9 fwd complex; r 1337 9 rvs complex; r 1338 10 fwd complex; r 1338 10 rvs complex; r 1338 11 fwd complex; r 1338 11 rvs complex; r 1338 12 fwd complex; r 1338 12 rvs complex; r 1338 13 fwd complex; r 1338 13 rvs complex; r 1338 14 fwd complex; r 1338 14 rvs complex; r 1338 15 fwd complex; r 1338 15 rvs complex; r 1338 16 fwd complex; r 1338 16 rvs complex; r 1338 17 fwd complex; r 1338 17 rvs complex; r 1338 18 fwd complex; r 1338 18 rvs complex; r 1338 19 fwd complex; r 1338 19 rvs complex; r 1338 1 fwd complex; r 1338 1 rvs complex; r 1338 20 fwd complex; r 1338 20 rvs complex; r 1338 21 fwd complex; r 1338 21 rvs complex; r 1338 22 fwd complex; r 1338 22 rvs complex; r 1338 23 fwd complex; r 1338 23 rvs complex; r 1338 24 fwd complex; r 1338 24 rvs complex; r 1338 25 fwd complex; r 1338 25 rvs complex; r 1338 2 fwd complex; r 1338 2 rvs complex; r 1338 3 fwd complex; r 1338 3 rvs complex; r 1338 4 fwd complex; r 1338 4 rvs complex; r 1338 5 fwd complex; r 1338 5 rvs complex; r 1338 6 fwd complex; r 1338 6 rvs complex; r 1338 7 fwd complex; r 1338 7 rvs complex; r 1338 8 fwd complex; r 1338 8 rvs complex; r 1338 9 fwd complex; r 1338 9 rvs complex; r 1339 10 fwd complex; r 1339 10 rvs complex; r 1339 11 fwd complex; r 1339 11 rvs complex; r 1339 12 fwd complex; r 1339 12 rvs complex; r 1339 13 fwd complex; r 1339 13 rvs complex; r 1339 14 fwd complex; r 1339 14 rvs complex; r 1339 15 fwd complex; r 1339 15 rvs complex; r 1339 16 fwd complex; r 1339 16 rvs complex; r 1339 17 fwd complex; r 1339 17 rvs complex; r 1339 18 fwd complex; r 1339 18 rvs complex; r 1339 19 fwd complex; r 1339 19 rvs complex; r 1339 1 fwd complex; r 1339 1 rvs complex; r 1339 20 fwd complex; r 1339 20 rvs complex; r 1339 21 fwd complex; r 1339 21 rvs complex; r 1339 22 fwd complex; r 1339 22 rvs complex; r 1339 23 fwd complex; r 1339 23 rvs complex; r 1339 24 fwd complex; r 1339 24 rvs complex; r 1339 25 fwd complex; r 1339 25 rvs complex; r 1339 2 fwd complex; r 1339 2 rvs complex; r 1339 3 fwd complex; r 1339 3 rvs complex; r 1339 4 fwd complex; r 1339 4 rvs complex; r 1339 5 fwd complex; r 1339 5 rvs complex; r 1339 6 fwd complex; r 1339 6 rvs complex; r 1339 7 fwd complex; r 1339 7 rvs complex; r 1339 8 fwd complex; r 1339 8 rvs complex; r 1339 9 fwd complex; r 1339 9 rvs complex; r 1340 1 complex; r 1340 10 complex; r 1340 11 complex; r 1340 12 complex; r 1340 13 complex; r 1340 14 complex; r 1340 15 complex; r 1340 16 complex; r 1340 2 complex; r 1340 3 complex; r 1340 4 complex; r 1340 5 complex.
Boundary reactions, cytoplasm, leaves the system: r 1340 6 complex; r 1340 7 complex; r 1340 8 complex; r 1340 9 complex; r 1341 1 fwd complex; r 1341 1 rvs complex; r 1341 2 fwd complex; r 1341 2 rvs complex; r 1342 1 complex; r 1342 10 complex; r 1342 11 complex; r 1342 12 complex; r 1342 13 complex; r 1342 14 complex; r 1342 15 complex; r 1342 16 complex; r 1342 17 complex; r 1342 18 complex; r 1342 19 complex; r 1342 2 complex; r 1342 20 complex; r 1342 21 complex; r 1342 22 complex; r 1342 23 complex; r 1342 24 complex; r 1342 25 complex; r 1342 26 complex; r 1342 27 complex; r 1342 28 complex; r 1342 29 complex; r 1342 3 complex; r 1342 4 complex; r 1342 5 complex; r 1342 6 complex; r 1342 7 complex; r 1342 8 complex; r 1342 9 complex; r 1343 10 fwd complex; r 1343 10 rvs complex; r 1343 11 fwd complex; r 1343 11 rvs complex; r 1343 12 fwd complex; r 1343 12 rvs complex; r 1343 13 fwd complex; r 1343 13 rvs complex; r 1343 14 fwd complex; r 1343 14 rvs complex; r 1343 15 fwd complex; r 1343 15 rvs complex; r 1343 16 fwd complex; r 1343 16 rvs complex; r 1343 17 fwd complex; r 1343 17 rvs complex; r 1343 18 fwd complex; r 1343 18 rvs complex; r 1343 19 fwd complex; r 1343 19 rvs complex; r 1343 1 fwd complex; r 1343 1 rvs complex; r 1343 20 fwd complex; r 1343 20 rvs complex; r 1343 21 fwd complex; r 1343 21 rvs complex; r 1343 22 fwd complex; r 1343 22 rvs complex; r 1343 23 fwd complex; r 1343 23 rvs complex; r 1343 24 fwd complex; r 1343 24 rvs complex; r 1343 25 fwd complex; r 1343 25 rvs complex; r 1343 2 fwd complex; r 1343 2 rvs complex; r 1343 3 fwd complex; r 1343 3 rvs complex; r 1343 4 fwd complex; r 1343 4 rvs complex; r 1343 5 fwd complex; r 1343 5 rvs complex; r 1343 6 fwd complex; r 1343 6 rvs complex; r 1343 7 fwd complex; r 1343 7 rvs complex; r 1343 8 fwd complex; r 1343 8 rvs complex; r 1343 9 fwd complex; r 1343 9 rvs complex; r 1344 10 fwd complex; r 1344 10 rvs complex; r 1344 11 fwd complex; r 1344 11 rvs complex; r 1344 12 fwd complex; r 1344 12 rvs complex; r 1344 13 fwd complex; r 1344 13 rvs complex; r 1344 14 fwd complex; r 1344 14 rvs complex; r 1344 15 fwd complex; r 1344 15 rvs complex; r 1344 16 fwd complex; r 1344 16 rvs complex; r 1344 17 fwd complex; r 1344 17 rvs complex; r 1344 18 fwd complex; r 1344 18 rvs complex; r 1344 19 fwd complex; r 1344 19 rvs complex; r 1344 1 fwd complex; r 1344 1 rvs complex; r 1344 20 fwd complex; r 1344 20 rvs complex; r 1344 21 fwd complex; r 1344 21 rvs complex; r 1344 22 fwd complex; r 1344 22 rvs complex; r 1344 23 fwd complex; r 1344 23 rvs complex; r 1344 24 fwd complex; r 1344 24 rvs complex; r 1344 25 fwd complex; r 1344 25 rvs complex; r 1344 2 fwd complex; r 1344 2 rvs complex; r 1344 3 fwd complex; r 1344 3 rvs complex; r 1344 4 fwd complex; r 1344 4 rvs complex; r 1344 5 fwd complex; r 1344 5 rvs complex; r 1344 6 fwd complex; r 1344 6 rvs complex; r 1344 7 fwd complex; r 1344 7 rvs complex; r 1344 8 fwd complex; r 1344 8 rvs complex; r 1344 9 fwd complex; r 1344 9 rvs complex; r 1345 1 complex; r 1345 10 complex; r 1345 11 complex; r 1345 12 complex; r 1345 13 complex; r 1345 14 complex; r 1345 15 complex; r 1345 16 complex; r 1345 17 complex; r 1345 18 complex; r 1345 19 complex; r 1345 2 complex; r 1345 20 complex.
Boundary reactions, cytoplasm, leaves the system: r 1345 21 complex; r 1345 22 complex; r 1345 23 complex; r 1345 3 complex; r 1345 4 complex; r 1345 5 complex; r 1345 6 complex; r 1345 7 complex; r 1345 8 complex; r 1345 9 complex; r 1346 1 fwd complex; r 1346 1 rvs complex; r 1346 2 fwd complex; r 1346 2 rvs complex; r 1346 3 fwd complex; r 1346 3 rvs complex; r 1346 4 fwd complex; r 1346 4 rvs complex; r 1346 5 fwd complex; r 1346 5 rvs complex; r 1346 6 fwd complex; r 1346 6 rvs complex; r 1346 7 fwd complex; r 1346 7 rvs complex; r 1347 1 fwd complex; r 1347 1 rvs complex; r 1347 2 fwd complex; r 1347 2 rvs complex; r 1348 1 complex; r 1348 2 complex; r 1349 complex; r 1350 10 fwd complex; r 1350 10 rvs complex; r 1350 11 fwd complex; r 1350 11 rvs complex; r 1350 12 fwd complex; r 1350 12 rvs complex; r 1350 13 fwd complex; r 1350 13 rvs complex; r 1350 14 fwd complex; r 1350 14 rvs complex; r 1350 15 fwd complex; r 1350 15 rvs complex; r 1350 16 fwd complex; r 1350 16 rvs complex; r 1350 17 fwd complex; r 1350 17 rvs complex; r 1350 18 fwd complex; r 1350 18 rvs complex; r 1350 19 fwd complex; r 1350 19 rvs complex; r 1350 1 fwd complex; r 1350 1 rvs complex; r 1350 20 fwd complex; r 1350 20 rvs complex; r 1350 21 fwd complex; r 1350 21 rvs complex; r 1350 22 fwd complex; r 1350 22 rvs complex; r 1350 23 fwd complex; r 1350 23 rvs complex; r 1350 24 fwd complex; r 1350 24 rvs complex; r 1350 25 fwd complex; r 1350 25 rvs complex; r 1350 2 fwd complex; r 1350 2 rvs complex; r 1350 3 fwd complex; r 1350 3 rvs complex; r 1350 4 fwd complex; r 1350 4 rvs complex; r 1350 5 fwd complex; r 1350 5 rvs complex; r 1350 6 fwd complex; r 1350 6 rvs complex; r 1350 7 fwd complex; r 1350 7 rvs complex; r 1350 8 fwd complex; r 1350 8 rvs complex; r 1350 9 fwd complex; r 1350 9 rvs complex; r 1351 1 complex; r 1351 2 complex; r 1351 3 complex; r 1351 4 complex; r 1351 5 complex; r 1351 6 complex; r 1352 1 fwd complex; r 1352 1 rvs complex; r 1352 2 fwd complex; r 1352 2 rvs complex; r 1353 1 complex; r 1353 2 complex; r 1353 3 complex; r 1353 4 complex; r 1354 1 complex; r 1354 10 complex; r 1354 11 complex; r 1354 12 complex; r 1354 13 complex; r 1354 14 complex; r 1354 15 complex; r 1354 16 complex; r 1354 17 complex; r 1354 18 complex; r 1354 19 complex; r 1354 2 complex; r 1354 20 complex; r 1354 21 complex; r 1354 22 complex; r 1354 23 complex; r 1354 24 complex; r 1354 25 complex; r 1354 26 complex; r 1354 27 complex; r 1354 28 complex; r 1354 29 complex; r 1354 3 complex; r 1354 30 complex; r 1354 31 complex; r 1354 4 complex; r 1354 5 complex; r 1354 6 complex; r 1354 7 complex; r 1354 8 complex; r 1354 9 complex; r 1355 10 fwd complex; r 1355 10 rvs complex; r 1355 11 fwd complex; r 1355 11 rvs complex; r 1355 12 fwd complex; r 1355 12 rvs complex; r 1355 13 fwd complex; r 1355 13 rvs complex; r 1355 14 fwd complex; r 1355 14 rvs complex; r 1355 15 fwd complex; r 1355 15 rvs complex; r 1355 16 fwd complex; r 1355 16 rvs complex; r 1355 17 fwd complex; r 1355 17 rvs complex; r 1355 18 fwd complex; r 1355 18 rvs complex; r 1355 19 fwd complex; r 1355 19 rvs complex; r 1355 1 fwd complex; r 1355 1 rvs complex; r 1355 20 fwd complex; r 1355 20 rvs complex.
Boundary reactions, cytoplasm, leaves the system: r 1355 21 fwd complex; r 1355 21 rvs complex; r 1355 22 fwd complex; r 1355 22 rvs complex; r 1355 23 fwd complex; r 1355 23 rvs complex; r 1355 24 fwd complex; r 1355 24 rvs complex; r 1355 25 fwd complex; r 1355 25 rvs complex; r 1355 2 fwd complex; r 1355 2 rvs complex; r 1355 3 fwd complex; r 1355 3 rvs complex; r 1355 4 fwd complex; r 1355 4 rvs complex; r 1355 5 fwd complex; r 1355 5 rvs complex; r 1355 6 fwd complex; r 1355 6 rvs complex; r 1355 7 fwd complex; r 1355 7 rvs complex; r 1355 8 fwd complex; r 1355 8 rvs complex; r 1355 9 fwd complex; r 1355 9 rvs complex; r 1356 1 complex; r 1356 10 complex; r 1356 11 complex; r 1356 12 complex; r 1356 13 complex; r 1356 14 complex; r 1356 15 complex; r 1356 16 complex; r 1356 17 complex; r 1356 18 complex; r 1356 19 complex; r 1356 2 complex; r 1356 20 complex; r 1356 21 complex; r 1356 22 complex; r 1356 23 complex; r 1356 24 complex; r 1356 25 complex; r 1356 26 complex; r 1356 27 complex; r 1356 28 complex; r 1356 3 complex; r 1356 4 complex; r 1356 5 complex; r 1356 6 complex; r 1356 7 complex; r 1356 8 complex; r 1356 9 complex; r 1357 1 complex; r 1357 10 complex; r 1357 11 complex; r 1357 12 complex; r 1357 13 complex; r 1357 14 complex; r 1357 15 complex; r 1357 16 complex; r 1357 17 complex; r 1357 18 complex; r 1357 19 complex; r 1357 2 complex; r 1357 20 complex; r 1357 21 complex; r 1357 22 complex; r 1357 23 complex; r 1357 24 complex; r 1357 25 complex; r 1357 26 complex; r 1357 27 complex; r 1357 28 complex; r 1357 29 complex; r 1357 3 complex; r 1357 30 complex; r 1357 31 complex; r 1357 32 complex; r 1357 4 complex; r 1357 5 complex; r 1357 6 complex; r 1357 7 complex; r 1357 8 complex; r 1357 9 complex; r 1358 1 complex; r 1358 2 complex; r 1358 3 complex; r 1359 1 complex; r 1359 10 complex; r 1359 11 complex; r 1359 12 complex; r 1359 13 complex; r 1359 14 complex; r 1359 15 complex; r 1359 2 complex; r 1359 3 complex; r 1359 4 complex; r 1359 5 complex; r 1359 6 complex; r 1359 7 complex; r 1359 8 complex; r 1359 9 complex; r 1360 10 fwd complex; r 1360 10 rvs complex; r 1360 11 fwd complex; r 1360 11 rvs complex; r 1360 12 fwd complex; r 1360 12 rvs complex; r 1360 13 fwd complex; r 1360 13 rvs complex; r 1360 1 fwd complex; r 1360 1 rvs complex; r 1360 2 fwd complex; r 1360 2 rvs complex; r 1360 3 fwd complex; r 1360 3 rvs complex; r 1360 4 fwd complex; r 1360 4 rvs complex; r 1360 5 fwd complex; r 1360 5 rvs complex; r 1360 6 fwd complex; r 1360 6 rvs complex; r 1360 7 fwd complex; r 1360 7 rvs complex; r 1360 8 fwd complex; r 1360 8 rvs complex; r 1360 9 fwd complex; r 1360 9 rvs complex; r 1361 1 complex; r 1361 10 complex; r 1361 11 complex; r 1361 12 complex; r 1361 13 complex; r 1361 14 complex; r 1361 15 complex; r 1361 16 complex; r 1361 17 complex; r 1361 18 complex; r 1361 19 complex; r 1361 2 complex; r 1361 20 complex; r 1361 21 complex; r 1361 22 complex; r 1361 23 complex; r 1361 24 complex; r 1361 25 complex; r 1361 26 complex; r 1361 27 complex.
Boundary reactions, cytoplasm, leaves the system: r 1361 28 complex; r 1361 29 complex; r 1361 3 complex; r 1361 30 complex; r 1361 31 complex; r 1361 4 complex; r 1361 5 complex; r 1361 6 complex; r 1361 7 complex; r 1361 8 complex; r 1361 9 complex; r 1362 1 complex; r 1362 10 complex; r 1362 11 complex; r 1362 12 complex; r 1362 13 complex; r 1362 14 complex; r 1362 15 complex; r 1362 16 complex; r 1362 17 complex; r 1362 18 complex; r 1362 2 complex; r 1362 3 complex; r 1362 4 complex; r 1362 5 complex; r 1362 6 complex; r 1362 7 complex; r 1362 8 complex; r 1362 9 complex; r 1363 1 complex; r 1363 10 complex; r 1363 11 complex; r 1363 12 complex; r 1363 13 complex; r 1363 14 complex; r 1363 15 complex; r 1363 16 complex; r 1363 17 complex; r 1363 18 complex; r 1363 19 complex; r 1363 2 complex; r 1363 20 complex; r 1363 21 complex; r 1363 22 complex; r 1363 23 complex; r 1363 24 complex; r 1363 25 complex; r 1363 26 complex; r 1363 27 complex; r 1363 28 complex; r 1363 29 complex; r 1363 3 complex; r 1363 30 complex; r 1363 31 complex; r 1363 32 complex; r 1363 4 complex; r 1363 5 complex; r 1363 6 complex; r 1363 7 complex; r 1363 8 complex; r 1363 9 complex; r 1364 1 complex; r 1364 10 complex; r 1364 11 complex; r 1364 12 complex; r 1364 13 complex; r 1364 14 complex; r 1364 15 complex; r 1364 16 complex; r 1364 17 complex; r 1364 18 complex; r 1364 19 complex; r 1364 2 complex; r 1364 20 complex; r 1364 21 complex; r 1364 22 complex; r 1364 23 complex; r 1364 24 complex; r 1364 25 complex; r 1364 26 complex; r 1364 27 complex; r 1364 28 complex; r 1364 29 complex; r 1364 3 complex; r 1364 30 complex; r 1364 4 complex; r 1364 5 complex; r 1364 6 complex; r 1364 7 complex; r 1364 8 complex; r 1364 9 complex; r 1365 1 complex; r 1365 10 complex; r 1365 11 complex; r 1365 12 complex; r 1365 13 complex; r 1365 14 complex; r 1365 15 complex; r 1365 16 complex; r 1365 17 complex; r 1365 18 complex; r 1365 19 complex; r 1365 2 complex; r 1365 20 complex; r 1365 21 complex; r 1365 22 complex; r 1365 23 complex; r 1365 24 complex; r 1365 25 complex; r 1365 26 complex; r 1365 27 complex; r 1365 28 complex; r 1365 29 complex; r 1365 3 complex; r 1365 30 complex; r 1365 31 complex; r 1365 32 complex; r 1365 33 complex; r 1365 4 complex; r 1365 5 complex; r 1365 6 complex; r 1365 7 complex; r 1365 8 complex; r 1365 9 complex; r 1366 1 complex; r 1366 2 complex; r 1367 1 complex; r 1367 10 complex; r 1367 11 complex; r 1367 12 complex; r 1367 13 complex; r 1367 14 complex; r 1367 15 complex; r 1367 16 complex; r 1367 17 complex; r 1367 18 complex; r 1367 19 complex; r 1367 2 complex; r 1367 20 complex; r 1367 21 complex; r 1367 22 complex; r 1367 23 complex; r 1367 24 complex; r 1367 25 complex; r 1367 26 complex; r 1367 27 complex; r 1367 28 complex; r 1367 29 complex; r 1367 3 complex; r 1367 30 complex.
Boundary reactions, cytoplasm, leaves the system: r 1367 31 complex; r 1367 32 complex; r 1367 4 complex; r 1367 5 complex; r 1367 6 complex; r 1367 7 complex; r 1367 8 complex; r 1367 9 complex; r 1368 1 complex; r 1368 10 complex; r 1368 11 complex; r 1368 12 complex; r 1368 13 complex; r 1368 14 complex; r 1368 15 complex; r 1368 16 complex; r 1368 17 complex; r 1368 18 complex; r 1368 19 complex; r 1368 2 complex; r 1368 20 complex; r 1368 21 complex; r 1368 22 complex; r 1368 23 complex; r 1368 24 complex; r 1368 25 complex; r 1368 26 complex; r 1368 27 complex; r 1368 28 complex; r 1368 29 complex; r 1368 3 complex; r 1368 30 complex; r 1368 4 complex; r 1368 5 complex; r 1368 6 complex; r 1368 7 complex; r 1368 8 complex; r 1368 9 complex; r 1369 1 complex; r 1369 10 complex; r 1369 11 complex; r 1369 12 complex; r 1369 13 complex; r 1369 14 complex; r 1369 15 complex; r 1369 16 complex; r 1369 17 complex; r 1369 18 complex; r 1369 19 complex; r 1369 2 complex; r 1369 20 complex; r 1369 21 complex; r 1369 22 complex; r 1369 23 complex; r 1369 24 complex; r 1369 25 complex; r 1369 26 complex; r 1369 27 complex; r 1369 28 complex; r 1369 29 complex; r 1369 3 complex; r 1369 30 complex; r 1369 31 complex; r 1369 4 complex; r 1369 5 complex; r 1369 6 complex; r 1369 7 complex; r 1369 8 complex; r 1369 9 complex; r 1370 1 complex; r 1370 10 complex; r 1370 11 complex; r 1370 12 complex; r 1370 13 complex; r 1370 14 complex; r 1370 15 complex; r 1370 16 complex; r 1370 2 complex; r 1370 3 complex; r 1370 4 complex; r 1370 5 complex; r 1370 6 complex; r 1370 7 complex; r 1370 8 complex; r 1370 9 complex; r 1371 1 complex; r 1371 10 complex; r 1371 11 complex; r 1371 12 complex; r 1371 13 complex; r 1371 14 complex; r 1371 15 complex; r 1371 16 complex; r 1371 17 complex; r 1371 18 complex; r 1371 19 complex; r 1371 2 complex; r 1371 20 complex; r 1371 21 complex; r 1371 22 complex; r 1371 23 complex; r 1371 24 complex; r 1371 25 complex; r 1371 26 complex; r 1371 27 complex; r 1371 28 complex; r 1371 29 complex; r 1371 3 complex; r 1371 30 complex; r 1371 31 complex; r 1371 4 complex; r 1371 5 complex; r 1371 6 complex; r 1371 7 complex; r 1371 8 complex; r 1371 9 complex; r 1372 1 fwd complex; r 1372 1 rvs complex; r 1372 2 fwd complex; r 1372 2 rvs complex; r 1373 1 complex; r 1373 10 complex; r 1373 11 complex; r 1373 12 complex; r 1373 13 complex; r 1373 14 complex; r 1373 15 complex; r 1373 16 complex; r 1373 17 complex; r 1373 18 complex; r 1373 19 complex; r 1373 2 complex; r 1373 20 complex; r 1373 21 complex; r 1373 22 complex; r 1373 23 complex; r 1373 24 complex; r 1373 25 complex; r 1373 26 complex; r 1373 27 complex; r 1373 28 complex; r 1373 29 complex; r 1373 3 complex; r 1373 30 complex; r 1373 31 complex; r 1373 4 complex; r 1373 5 complex; r 1373 6 complex; r 1373 7 complex; r 1373 8 complex.
Boundary reactions, cytoplasm, leaves the system: r 1373 9 complex; r 1374 1 complex; r 1374 10 complex; r 1374 11 complex; r 1374 12 complex; r 1374 13 complex; r 1374 14 complex; r 1374 15 complex; r 1374 16 complex; r 1374 17 complex; r 1374 18 complex; r 1374 19 complex; r 1374 2 complex; r 1374 20 complex; r 1374 21 complex; r 1374 22 complex; r 1374 23 complex; r 1374 24 complex; r 1374 25 complex; r 1374 26 complex; r 1374 27 complex; r 1374 28 complex; r 1374 29 complex; r 1374 3 complex; r 1374 4 complex; r 1374 5 complex; r 1374 6 complex; r 1374 7 complex; r 1374 8 complex; r 1374 9 complex; r 1375 1 complex; r 1375 10 complex; r 1375 11 complex; r 1375 12 complex; r 1375 13 complex; r 1375 14 complex; r 1375 15 complex; r 1375 16 complex; r 1375 17 complex; r 1375 18 complex; r 1375 19 complex; r 1375 2 complex; r 1375 20 complex; r 1375 21 complex; r 1375 22 complex; r 1375 23 complex; r 1375 24 complex; r 1375 25 complex; r 1375 26 complex; r 1375 27 complex; r 1375 28 complex; r 1375 29 complex; r 1375 3 complex; r 1375 30 complex; r 1375 31 complex; r 1375 4 complex; r 1375 5 complex; r 1375 6 complex; r 1375 7 complex; r 1375 8 complex; r 1375 9 complex; r 1376 1 complex; r 1376 10 complex; r 1376 11 complex; r 1376 12 complex; r 1376 13 complex; r 1376 14 complex; r 1376 15 complex; r 1376 16 complex; r 1376 17 complex; r 1376 18 complex; r 1376 19 complex; r 1376 2 complex; r 1376 20 complex; r 1376 21 complex; r 1376 22 complex; r 1376 23 complex; r 1376 24 complex; r 1376 25 complex; r 1376 26 complex; r 1376 27 complex; r 1376 28 complex; r 1376 29 complex; r 1376 3 complex; r 1376 30 complex; r 1376 4 complex; r 1376 5 complex; r 1376 6 complex; r 1376 7 complex; r 1376 8 complex; r 1376 9 complex; r 1377 1 complex; r 1377 10 complex; r 1377 11 complex; r 1377 12 complex; r 1377 13 complex; r 1377 14 complex; r 1377 15 complex; r 1377 16 complex; r 1377 17 complex; r 1377 18 complex; r 1377 19 complex; r 1377 2 complex; r 1377 20 complex; r 1377 21 complex; r 1377 22 complex; r 1377 23 complex; r 1377 24 complex; r 1377 25 complex; r 1377 26 complex; r 1377 27 complex; r 1377 28 complex; r 1377 29 complex; r 1377 3 complex; r 1377 30 complex; r 1377 31 complex; r 1377 32 complex; r 1377 4 complex; r 1377 5 complex; r 1377 6 complex; r 1377 7 complex; r 1377 8 complex; r 1377 9 complex; r 1378 1 complex; r 1378 10 complex; r 1378 11 complex; r 1378 12 complex; r 1378 13 complex; r 1378 14 complex; r 1378 15 complex; r 1378 16 complex; r 1378 17 complex; r 1378 18 complex; r 1378 19 complex; r 1378 2 complex; r 1378 20 complex; r 1378 21 complex; r 1378 22 complex; r 1378 23 complex; r 1378 24 complex; r 1378 25 complex; r 1378 26 complex; r 1378 27 complex; r 1378 28 complex; r 1378 29 complex; r 1378 3 complex; r 1378 30 complex; r 1378 31 complex; r 1378 32 complex; r 1378 4 complex.